Cardiolipin Biosynthesis CL(i-12:0/i-14:0/16:0/24:0) (SMP0389896)

Organism: Homo sapiens
Category: Metabolite Pathway / Metabolic

Description
Cardiolipin (CL) is an important component of the inner mitochondrial membrane where it constitutes about 20% of the total lipid composition. It is essential for the optimal function of numerous enzymes that are involved in mitochondrial energy metabolism (Wikipedia). Cardiolipin biosynthesis occurs mainly in the mitochondria, but there also exists an alternative synthesis route for CDP-diacylglycerol that takes place in the endoplasmic reticulum. This second route may supplement this pathway. All membrane-localized enzymes are coloured dark green in the image. First, dihydroxyacetone phosphate (or glycerone phosphate) from glycolysis is used by the cytosolic enzyme glycerol-3-phosphate dehydrogenase [NAD(+)] to synthesize sn-glycerol 3-phosphate. Second, the mitochondrial outer membrane enzyme glycerol-3-phosphate acyltransferase esterifies an acyl-group to the sn-1 position of sn-glycerol 3-phosphate to form 1-acyl-sn-glycerol 3-phosphate (lysophosphatidic acid or LPA). Third, the enzyme 1-acyl-sn-glycerol-3-phosphate acyltransferase converts LPA into phosphatidic acid (PA or 1,2-diacyl-sn-glycerol 3-phosphate) by esterifying an acyl-group to the sn-2 position of the glycerol backbone. PA is then transferred to the inner mitochondrial membrane to continue cardiolipin synthesis. Fourth, magnesium-dependent phosphatidate cytidylyltransferase catalyzes the conversion of PA into CDP-diacylglycerol. Fifth, CDP-diacylglycerol--glycerol-3-phosphate 3-phosphatidyltransferase synthesizes phosphatidylglycerophosphate (PGP). Sixth, phosphatidylglycerophosphatase and protein-tyrosine phosphatase dephosphorylates PGP to form phosphatidylglycerol (PG). Last, cardiolipin synthase catalyzes the synthesis of cardiolipin by transferring a phosphatidyl group from a second CDP-diacylglycerol to PG. It requires a divalent metal cation cofactor.

Reactions among these elements
1. Dihydroxyacetone phosphate + NADH => Glycerol 3-phosphate + NAD; catalysed by Glycerol-3-phosphate dehydrogenase [NAD(+)], cytoplasmic (GPD1)
2. Isododecanoyl-CoA + Glycerol 3-phosphate => Coenzyme A + LysoPA(i-12:0/0:0); catalysed by Glycerol-3-phosphate acyltransferase (GPAM)
3. LysoPA(i-12:0/0:0) + Isotetradecanoyl-CoA => PA(i-12:0/i-14:0) + Coenzyme A; catalysed by 1-Acyl-sn-glycerol-3-phosphate acyltransferase epsilon (AGPAT5)
4. Cytidine triphosphate + PA(i-12:0/i-14:0) => Pyrophosphate + CDP-DG(i-12:0/i-14:0); catalysed by Phosphatidate cytidylyltransferase 2 (CDS2)
5. CDP-DG(i-12:0/i-14:0) + Glycerol 3-phosphate => PGP(i-12:0/i-14:0) + Cytidine monophosphate; catalysed by CDP-diacylglycerol--glycerol-3-phosphate 3-phosphatidyltransferase, mitochondrial (PGS1)

Proteins
Glycerol-3-phosphate dehydrogenase [NAD(+)], cytoplasmic (GPD1, P21695); 1-Acyl-sn-glycerol-3-phosphate acyltransferase epsilon (AGPAT5, Q9NUQ2); Phosphatidate cytidylyltransferase 2 (CDS2, O95674); CDP-diacylglycerol--glycerol-3-phosphate 3-phosphatidyltransferase, mitochondrial (PGS1, Q32NB8); Phosphatidylglycerophosphatase and protein-tyrosine phosphatase 1 (PTPMT1, Q8WUK0); Cardiolipin synthase (CRLS1, Q9UJA2); Glycerol-3-phosphate acyltransferase

Genes in the diagram
GPAM

Metabolites
CDP-DG(16:0/24:0); CDP-DG(i-12:0/i-14:0); Coenzyme A; Cytidine monophosphate; Cytidine triphosphate; Dihydroxyacetone phosphate; Glycerol 3-phosphate; Hydrogen Ion; Isododecanoyl-CoA; Isotetradecanoyl-CoA; LysoPA(i-12:0/0:0); NAD; NADH; PA(i-12:0/i-14:0); PG(16:0/16:0); PGP(i-12:0/i-14:0); Phosphate; Pyrophosphate; Water

References
PMID 16678169, PMID 21173190, PMID 22409430, PMID 16460752, PMID 24549054, PMID 7772607, PMID 14702039, PMID 17974005